A KEGG organism pathway
Organism: Burkholderia pseudomallei HBPUB10134a (Prokaryotes > Bacteria > Betaproteobacteria > Burkholderia)
Derived from the reference map by orthology, which does not show that the pathway is active here.

Reaction sequence 1 (genes listed for only part of it)
1. UDP-N-acetyl-alpha-D-glucosamine => UDP-3-O-(3-hydroxytetradecanoyl)-N-acetylglucosamine. (3R)-3-Hydroxytetradecanoyl-[acyl-carrier protein] + UDP-N-acetyl-alpha-D-glucosamine <=> Acyl-carrier protein + UDP-3-O-(3-hydroxytetradecanoyl)-N-acetylglucosamine (R04567, EC 2.3.1.129). Catalysed by UDP-N-acetylglucosamine acyltransferase: lpxA (DR55_2436).
2. UDP-3-O-(3-hydroxytetradecanoyl)-N-acetylglucosamine => UDP-3-O-(3-hydroxytetradecanoyl)-D-glucosamine. UDP-3-O-(3-hydroxytetradecanoyl)-N-acetylglucosamine + H2O <=> UDP-3-O-(3-hydroxytetradecanoyl)-D-glucosamine + Acetate (R04587, EC 3.5.1.108). Catalysed by UDP-3-O-[3-hydroxymyristoyl] N-acetylglucosamine deacetylase: lpxC (DR55_1495), DR55_1730.
3. UDP-3-O-(3-hydroxytetradecanoyl)-D-glucosamine => UDP-2,3-bis(3-hydroxytetradecanoyl)glucosamine. UDP-3-O-(3-hydroxytetradecanoyl)-D-glucosamine + (3R)-3-Hydroxytetradecanoyl-[acyl-carrier protein] <=> UDP-2,3-bis(3-hydroxytetradecanoyl)glucosamine + Acyl-carrier protein (R04550, EC 2.3.1.191). Catalysed by UDP-3-O-[3-hydroxymyristoyl] glucosamine N-acyltransferase: lpxD (DR55_2434).
4. UDP-2,3-bis(3-hydroxytetradecanoyl)glucosamine => Lipid X. UDP-2,3-bis(3-hydroxytetradecanoyl)glucosamine + H2O <=> UMP + Lipid X (R04549, EC 3.6.1.54). Catalysed by UDP-2,3-diacylglucosamine hydrolase: lpxH (DR55_2332).
5. UDP-2,3-bis(3-hydroxytetradecanoyl)glucosamine + Lipid X => Lipid A disaccharide. UDP-2,3-bis(3-hydroxytetradecanoyl)glucosamine + Lipid X <=> UDP + Lipid A disaccharide (R04606, EC 2.4.1.182). Catalysed by lipid-A-disaccharide synthase: lpxB (DR55_2437).
6. Lipid A disaccharide => 2,3,2'3'-Tetrakis(3-hydroxytetradecanoyl)-D-glucosaminyl-1,6-beta-D-glucosamine 1,4'-bisphosphate. ATP + Lipid A disaccharide <=> ADP + 2,3,2'3'-Tetrakis(3-hydroxytetradecanoyl)-D-glucosaminyl-1,6-beta-D-glucosamine 1,4'-bisphosphate (R04657, EC 2.7.1.130). Catalysed by tetraacyldisaccharide 4'-kinase: lpxK (DR55_242).
7. 2,3,2'3'-Tetrakis(3-hydroxytetradecanoyl)-D-glucosaminyl-1,6-beta-D-glucosamine 1,4'-bisphosphate => 3-Deoxy-D-manno-octulosonyl-lipid IV(A). 2,3,2'3'-Tetrakis(3-hydroxytetradecanoyl)-D-glucosaminyl-1,6-beta-D-glucosamine 1,4'-bisphosphate + CMP-3-deoxy-D-manno-octulosonate <=> 3-Deoxy-D-manno-octulosonyl-lipid IV(A) + CMP (R04658, EC 2.4.99.12). Catalysed by 3-deoxy-D-manno-octulosonic-acid transferase: DR55_1856.
8. 3-Deoxy-D-manno-octulosonyl-lipid IV(A) => KDO2-lipid IVA. 3-Deoxy-D-manno-octulosonyl-lipid IV(A) + CMP-3-deoxy-D-manno-octulosonate <=> KDO2-lipid IVA + CMP (R05074, EC 2.4.99.13). Catalysed by 3-deoxy-D-manno-octulosonic-acid transferase: DR55_1856.
9. KDO2-lipid IVA => Lauroyl-KDO2-lipid IV(A). Dodecanoyl-[acyl-carrier protein] + KDO2-lipid IVA <=> Lauroyl-KDO2-lipid IV(A) + Acyl-carrier protein (R05146, EC 2.3.1.241). Catalysed by Kdo2-lipid IVA lauroyltransferase/acyltransferase: DR55_879.
10. Lauroyl-KDO2-lipid IV(A) => KDO2-lipid A. Reaction R05075. No gene is listed for this step.

Further reactions
Lipid IVB => Deacyl-lipid IVB. Lipid IVB + H2O <=> Deacyl-lipid IVB + (R)-3-Hydroxymyristic acid (R12198, EC 3.1.1.-). Catalysed by lipid A 3-O-deacylase: DR55_573.
2,3,2'3'-Tetrakis(3-hydroxytetradecanoyl)-D-glucosaminyl-1,6-beta-D-glucosamine 1,4'-bisphosphate => Deacyl-lipid IVA. 2,3,2'3'-Tetrakis(3-hydroxytetradecanoyl)-D-glucosaminyl-1,6-beta-D-glucosamine 1,4'-bisphosphate + H2O <=> Deacyl-lipid IVA + (R)-3-Hydroxymyristic acid (R12199, EC 3.1.1.-). Catalysed by lipid A 3-O-deacylase: DR55_573.
KDO2-lipid A => (S)-2-Hydroxymyristate-modified lipid A. KDO2-lipid A + 2-Oxoglutarate + Oxygen <=> (S)-2-Hydroxymyristate-modified lipid A + Succinate + CO2 (R12210, EC 1.14.11.-). Catalysed by beta-hydroxylase: DR55_3853.
Octadecanoyl-[acyl-carrier protein] + H. pylori KDO2-lipid IVA <=> Stearoyl-KDO2-lipid IVA + Acyl-carrier protein (R12193, EC 2.3.1.-). Catalysed by Kdo2-lipid IVA lauroyltransferase/acyltransferase: DR55_879.
3-Deoxy-D-manno-octulosonyl-lipid IV(A) + CMP-3-deoxy-D-manno-octulosonate <=> Di[3-deoxy-D-manno-octulosonyl]-lipid IV(A) + CMP (R06285, EC 2.4.99.13). Catalysed by 3-deoxy-D-manno-octulosonic-acid transferase: DR55_1856.

Other genes on the map
rfaC (DR55_1854): lipopolysaccharide heptosyltransferase I [K02841; EC 2.4.99.23]
rfaC (DR55_1930): lipopolysaccharide heptosyltransferase I [K02841; EC 2.4.99.23]
rfaF (DR55_329): lipopolysaccharide heptosyltransferase II [K02843; EC 2.4.99.24]
DR55_11: glycosyltransferase 9 family protein [K02849; EC 2.4.99.25]

The pathway described above: Lipopolysaccharide biosynthesis - Burkholderia pseudomallei HBPUB10134a
KEGG pathway bpsh00540
Class: Metabolism > Glycan biosynthesis and metabolism
